A KEGG organism pathway
Organism: Serratia sp. B1 (Prokaryotes > Bacteria > Enterobacteria > Serratia)
Genes are placed on KEGG's reference pathway by orthology. The organism may not use every step.
Only part of this genome's gene assignments is listed here.

## Reactions
3-Oxoadipyl-CoA => Succinyl-CoA + Acetyl-CoA. Succinyl-CoA + Acetyl-CoA <=> CoA + 3-Oxoadipyl-CoA (R00829, EC 2.3.1.16, 2.3.1.174). Catalysed by acetyl-CoA acyltransferase: fadA (QEP77_21915); 3-oxoadipyl-CoA thiolase: pcaF (QEP77_06740).
3,4-Dihydroxybenzoate => 3-Carboxy-cis,cis-muconate. 3,4-Dihydroxybenzoate + Oxygen <=> 3-Carboxy-cis,cis-muconate (R01631, EC 1.13.11.3). Catalysed by protocatechuate 3,4-dioxygenase, beta subunit: pcaH (QEP77_06710).
3-Hydroxypimeloyl-CoA => 3-Oxopimeloyl-CoA. 3-Hydroxypimeloyl-CoA + NAD+ <=> 3-Oxopimeloyl-CoA + NADH + H+ (R05305, EC 1.1.1.35). Catalysed by 3-hydroxyacyl-CoA dehydrogenase / enoyl-CoA hydratase / 3-hydroxybutyryl-CoA epimerase / enoyl-CoA isomerase: fadB (QEP77_21910).
3-Oxopimeloyl-CoA => Glutaryl-CoA. 3-Oxopimeloyl-CoA + CoA <=> Glutaryl-CoA + Acetyl-CoA (R05586, EC 2.3.1.16). Catalysed by acetyl-CoA acyltransferase: fadA.
Crotonoyl-CoA => (S)-3-Hydroxybutanoyl-CoA. (S)-3-Hydroxybutanoyl-CoA <=> Crotonoyl-CoA + H2O (R03026, EC 4.2.1.17). Catalysed by 3-hydroxyacyl-CoA dehydrogenase / enoyl-CoA hydratase / 3-hydroxybutyryl-CoA epimerase / enoyl-CoA isomerase: fadB.
Acetoacetyl-CoA => Acetyl-CoA. 2 Acetyl-CoA <=> CoA + Acetoacetyl-CoA (R00238, EC 2.3.1.16). Catalysed by acetyl-CoA acyltransferase: fadA.

This pathway is Benzoate degradation - Serratia sp. B1.
KEGG pathway serb00362
Class: Metabolism > Xenobiotics biodegradation and metabolism
